PWY-8072 in an organism or community that the file does not name
Subsystem of TRUNC_100 (petemeng/metagenomics-best-practices), a genome-scale metabolic model of an organism or community that the file does not name. It holds 6 reactions and 2 genes.

reaction | equation | compartment | EC | gene rule | PMID
alanine racemase | L-Alanine <=> D-Alanine | cytosol | 5.1.1.10, 5.1.1.1 | TRUNC_100__k141_3299_56 or TRUNC_100__k141_50134_106 | -
glutamine racemase | L-Glutamine <=> D-Glutamine | cytosol | 5.1.1.10, 5.1.1.1 | TRUNC_100__k141_3299_56 or TRUNC_100__k141_50134_106 | -
serine racemase | L-Serine <=> D-Serine | cytosol | 5.1.1.10, 5.1.1.1 | TRUNC_100__k141_3299_56 or TRUNC_100__k141_50134_106 | -
ornithine racemase | Ornithine <=> D-Ornithine | cytosol | 5.1.1.10, 5.1.1.1 | TRUNC_100__k141_3299_56 or TRUNC_100__k141_50134_106 | -
2-Amino-3-mercaptopropionic acid racemase | L-Cysteine <=> D-Cysteine | cytosol | 5.1.1.10, 5.1.1.1 | TRUNC_100__k141_3299_56 or TRUNC_100__k141_50134_106 | -
amino-acid racemase | L-Amino acid <=> D-Amino acid | cytosol | 5.1.1.10, 5.1.1.1 | TRUNC_100__k141_3299_56 or TRUNC_100__k141_50134_106 | -